iCN718 strain model 1401639.4: Propanoate metabolism
Organism: Acinetobacter baumannii strain 1401639.4
10 reactions and 23 genes.

- 3-Hydroxypropionyl-CoA <-> H2O + Propenoyl-CoA in the cytosol. 3-Hydroxypropionyl-CoA hydro-lyase (EC 4.2.1.116, 4.2.1.17), encoded by ABAYE0482 or ABAYE0915 or ABAYE2065 or ABAYE2290 or ABAYE2304 or ABAYE2311 or ABAYE2369 or ABAYE2370 or ABAYE2852 or ABAYE3186 or ABAYE3763 or ABAYE3764 or ABAYE3470.
- FAD + Propanoyl-CoA <-> FADH2 + Propenoyl-CoA in the cytosol. PPDH, encoded by ABAYE1296 or ABAYE3768.
- 2-Oxobutanoate + CoA <-> Formate + 2 Propanoyl-CoA in the cytosol. FACT, no gene assigned.
- Phosphate + Propanoyl-CoA <-> CoA + Propanoyl phosphate in the cytosol. Phosphate acetyltransferase (EC 2.3.1.222, 2.3.1.8), encoded by ABAYE1138 or ABAYE3283.
- ADP C10H12N5O10P2 + Propanoyl phosphate <-> ATP C10H12N5O13P3 + Propionate (n-C3:0) in the cytosol. Propionate kinase (EC 2.7.2.15), encoded by ABAYE3282.
- ATP C10H12N5O13P3 + Propionate (n-C3:0) <-> Propionyladenylate + Diphosphate in the cytosol. APAT_1, encoded by ABAYE0179 or ABAYE1413 or ABAYE3766.
- CoA + Propionyladenylate <-> AMP C10H12N5O7P + H+ + Propanoyl-CoA in the cytosol. PACPT_1, encoded by ABAYE0179 or ABAYE1413 or ABAYE3766.
- H2O + Oxaloacetate + Propanoyl-CoA -> 2-Methylcitrate + CoA + H+ in the cytosol. 2-methylcitrate synthase (EC 2.3.3.5), encoded by ABAYE3792.
- ATP C10H12N5O13P3 + Bicarbonate + Propanoyl-CoA <-> ADP C10H12N5O10P2 + H+ + (S)-Methylmalonyl-CoA + Phosphate in the cytosol. Propionyl-CoA carboxylase (EC 6.4.1.3), encoded by ABAYE0480.
- CoA + (S)-Methylmalonate semialdehyde + NAD+ -> CO2 + NADH + Propanoyl-CoA in the cytosol. (S)-Methylmalonate semialdehyde:NAD+ oxidoreductase (CoA-propanoylating) (EC 1.2.1.27), encoded by ABAYE1296 or ABAYE3768.

Genes: ABAYE0482, ABAYE0915, ABAYE2065, ABAYE2290, ABAYE2304, ABAYE2311, ABAYE2369, ABAYE2370, ABAYE2852, ABAYE3186, ABAYE3763, ABAYE3764, ABAYE3470, ABAYE3282, ABAYE1138, ABAYE3283, ABAYE3792, ABAYE0480, ABAYE1296, ABAYE3768, ABAYE0179, ABAYE1413, ABAYE3766